2-Acyl-sn-glycero-3-phosphoglycerol (N-C16:1) metabolism (SMP0677061)

Organism: Escherichia coli (strain ATCC 8739 / DSM 1576 / Crooks)
Category: Metabolite Pathway / Metabolic
Propagated by homology from SMP0653539

Summary:
The metabolism of 1-Acyl-sn-glycero-3-phosphoethanolamine compounds represents a tightly coordinated sequence of biosynthetic and degradative processes that connect lipid metabolism with central carbon pathways such as glycolysis. The pathway typically begins with the formation of glycerol 3-phosphate, generated through the NADPH-dependent reduction of dihydroxyacetone phosphate (DHAP) by glycerol-3-phosphate dehydrogenase, linking the lipid pathway to glycolytic intermediates. This glycerol 3-phosphate then serves as a foundational scaffold for phospholipid biosynthesis. In the first acylation step, glycerol-3-phosphate acyltransferase transfers an acyl group from a corresponding acyl-CoA (such as lauroyl-, myristoyl-, or palmitoyl-CoA) to the sn-1 position, producing a lysophosphatidic acid (LysoPA) species. A second acyl chain, typically unsaturated, is added at the sn-2 position by 1-acylglycerol-3-phosphate O-acyltransferase, forming a fully acylated phosphatidic acid (PA). This PA is then activated by CDP-diglyceride synthetase using cytidine triphosphate (CTP) to yield CDP-diacylglycerol (CDP-DG), a key intermediate in the biosynthesis of phospholipids. Through the action of phosphatidylserine synthase, L-serine is incorporated to form phosphatidylserine (PS), which is subsequently decarboxylated by phosphatidylserine decarboxylase to produce phosphatidylethanolamine (PE). This PE can then undergo N-acylation of its ethanolamine headgroup, catalyzed by phospholipase A1, which transfers an additional acyl group (often saturated) from an acyl-CoA to form 1-Acyl-sn-glycero-3-phosphoethanolamine (N-acyl-PE). At this point, the N-acyl-PE molecule may function as a membrane-associated signaling or structural lipid. However, it can also be routed back into central metabolism. Glycerophosphoryl diester phosphodiesterase hydrolyzes the compound to yield 1-acyl-sn-glycerol 3-phosphate, ethanolamine, and a proton. The liberated ethanolamine is further catabolized by ethanolamine ammonia-lyase, which converts it into acetaldehyde and ammonia. Acetaldehyde is then oxidized by acetaldehyde dehydrogenase in the presence of NAD⁺ and Coenzyme A to form acetyl-CoA, a core metabolic intermediate that feeds directly into the TCA cycle or glycolysis via the acetyl-CoA.

References:
PMID 8041620, PMID 9278503, PMID 16738553, PMID 10074094, PMID 6251087, PMID 6997313, PMID 1557036, PMID 2995358, PMID 2002065, PMID 9205837, PMID 3042771, PMID 7610040, PMID 1851953, PMID 2829735